# Cardiolipin Biosynthesis CL(20:5(5Z,8Z,11Z,14Z,17Z)/20:3(11Z,14Z,17Z)/20:4(5Z,8Z,11Z,14Z)/16:0) (SMP0249082)

Organism: Homo sapiens
Category: Metabolite Pathway / Metabolic

## Description
Cardiolipin (CL) is an important component of the inner mitochondrial membrane where it constitutes about 20% of the total lipid composition. It is essential for the optimal function of numerous enzymes that are involved in mitochondrial energy metabolism (Wikipedia). Cardiolipin biosynthesis occurs mainly in the mitochondria, but there also exists an alternative synthesis route for CDP-diacylglycerol that takes place in the endoplasmic reticulum. This second route may supplement this pathway. All membrane-localized enzymes are coloured dark green in the image. First, dihydroxyacetone phosphate (or glycerone phosphate) from glycolysis is used by the cytosolic enzyme glycerol-3-phosphate dehydrogenase [NAD(+)] to synthesize sn-glycerol 3-phosphate. Second, the mitochondrial outer membrane enzyme glycerol-3-phosphate acyltransferase esterifies an acyl-group to the sn-1 position of sn-glycerol 3-phosphate to form 1-acyl-sn-glycerol 3-phosphate (lysophosphatidic acid or LPA). Third, the enzyme 1-acyl-sn-glycerol-3-phosphate acyltransferase converts LPA into phosphatidic acid (PA or 1,2-diacyl-sn-glycerol 3-phosphate) by esterifying an acyl-group to the sn-2 position of the glycerol backbone. PA is then transferred to the inner mitochondrial membrane to continue cardiolipin synthesis. Fourth, magnesium-dependent phosphatidate cytidylyltransferase catalyzes the conversion of PA into CDP-diacylglycerol. Fifth, CDP-diacylglycerol--glycerol-3-phosphate 3-phosphatidyltransferase synthesizes phosphatidylglycerophosphate (PGP). Sixth, phosphatidylglycerophosphatase and protein-tyrosine phosphatase dephosphorylates PGP to form phosphatidylglycerol (PG). Last, cardiolipin synthase catalyzes the synthesis of cardiolipin by transferring a phosphatidyl group from a second CDP-diacylglycerol to PG. It requires a divalent metal cation cofactor.

## Reactions among these elements
1. Dihydroxyacetone phosphate + NADH => Glycerol 3-phosphate + NAD; catalyst: Glycerol-3-phosphate dehydrogenase [NAD(+)], cytoplasmic (GPD1)
2. Eicosapentaenoyl-CoA + Glycerol 3-phosphate => Coenzyme A + LysoPA(20:5(5Z,8Z,11Z,14Z,17Z)/0:0); catalyst: Glycerol-3-phosphate acyltransferase (GPAM)

## Proteins
Glycerol-3-phosphate dehydrogenase [NAD(+)], cytoplasmic (GPD1, P21695); 1-Acyl-sn-glycerol-3-phosphate acyltransferase epsilon (AGPAT5, Q9NUQ2); Phosphatidate cytidylyltransferase 2 (CDS2, O95674); CDP-diacylglycerol--glycerol-3-phosphate 3-phosphatidyltransferase, mitochondrial (PGS1, Q32NB8); Phosphatidylglycerophosphatase and protein-tyrosine phosphatase 1 (PTPMT1, Q8WUK0); Cardiolipin synthase (CRLS1, Q9UJA2); Glycerol-3-phosphate acyltransferase

## Genes in the diagram
GPAM

## Metabolites
CDP-DG(20:4(5Z,8Z,11Z,14Z)/16:0); Coenzyme A; Cytidine monophosphate; Cytidine triphosphate; Dihydroxyacetone phosphate; Eicosapentaenoyl-CoA; Eicosatrienoyl-CoA; Glycerol 3-phosphate; Hydrogen Ion; LysoPA(20:5(5Z,8Z,11Z,14Z,17Z)/0:0); NAD; NADH; PG(16:0/16:0); Phosphate; Pyrophosphate; Water

## References
PMID 16678169, PMID 21173190, PMID 22409430, PMID 18238778, PMID 24549054, PMID 7772607, PMID 14702039, PMID 17974005